ec042 (PaulineGHG/aucomana): formaldehyde assimilation I (serine pathway)
Organism: an organism or community that the file does not name
8 reactions and 15 genes.

1. glycerate kinase 1 (GKI-RXN)
   D-glycerate + ATP → H+ + 2-phospho-D-glycerate + ADP  (cytosol)
   Genes: (EC042_3414) or (EC042_0557)

2. enolase (2PGADEHYDRAT-RXN)
   2-phospho-D-glycerate ⇌ H2O + phosphoenolpyruvate  (cytosol)
   Genes: (EC042_1728) or (EC042_2978)

3. phosphoenolpyruvate carboxylase (PEPCARBOX-RXN)
   phosphoenolpyruvate + hydrogencarbonate → phosphate + oxaloacetate  (cytosol)
   Genes: EC042_4331

4. NAD-dependent malic enzyme (MALATE-DEH-RXN)
   (S)-malate + NAD+ ⇌ H+ + oxaloacetate + NADH  (cytosol)
   Genes: (EC042_3521) or (EC042_1612) or (EC042_2451) or (EC042_0891) or (EC042_3881)

5. 2,3-bisphosphoglycerate-dependent phosphoglycerate mutase (RXN-15513)
   2-phospho-D-glycerate ⇌ 3-phospho-D-glycerate  (cytosol)
   Genes: (EC042_0775) or (EC042_4892) or (EC042_3922)

6. serine hydroxymethyltransferase (GLYOHMETRANS-RXN)
   L-serine + a tetrahydrofolate ⇌ a 5,10-methylenetetrahydrofolate + glycine + H2O  (cytosol)
   Genes: EC042_2755

7. D-Glycerate:NADP+ 2-oxidoreductase (HYDROXYPYRUVATE-REDUCTASE-RXN)
   D-glycerate + NAD(P)+ ⇌ hydroxypyruvate + NAD(P)H + H+  (cytosol)
   Genes: EC042_3859

8. formaldehyde thf binding (RXN-2881)
   formaldehyde + a tetrahydrofolate → a 5,10-methylenetetrahydrofolate + H2O  (cytosol)

Genes: EC042_1728, EC042_2978, EC042_3414, EC042_0557, EC042_2755, EC042_3859, EC042_3521, EC042_1612, EC042_2451, EC042_0891, EC042_3881, EC042_4331, EC042_0775, EC042_4892, EC042_3922